# Biosynthesis of amino acids - Apilactobacillus bombintestini
KEGG pathway abom01230
Organism: Apilactobacillus bombintestini (Prokaryotes > Bacteria > Bacilli > Apilactobacillus)
The steps and any description are KEGG's general ones. This genome's genes are matched to them by orthology.
Class: Pathway map

## Glycolysis, core module involving three-carbon compounds (module M00002, complete in this genome)
1. Glycerone phosphate <=> D-Glyceraldehyde 3-phosphate. D-Glyceraldehyde 3-phosphate <=> Glycerone phosphate (R01015, EC 5.3.1.1). Catalysed by triosephosphate isomerase (TIM): D7I45_04920.
2. D-Glyceraldehyde 3-phosphate <=> 3-Phospho-D-glyceroyl phosphate. D-Glyceraldehyde 3-phosphate + Orthophosphate + NAD+ <=> 3-Phospho-D-glyceroyl phosphate + NADH + H+ (R01061, EC 1.2.1.12). Catalysed by glyceraldehyde 3-phosphate dehydrogenase (phosphorylating): gap (D7I45_04930).
3. 3-Phospho-D-glyceroyl phosphate <=> 3-Phospho-D-glycerate. ATP + 3-Phospho-D-glycerate <=> ADP + 3-Phospho-D-glyceroyl phosphate (R01512, EC 2.7.2.3). Catalysed by phosphoglycerate kinase: D7I45_04925.
4. 3-Phospho-D-glycerate <=> 2-Phospho-D-glycerate. 2-Phospho-D-glycerate <=> 3-Phospho-D-glycerate (R01518, EC 5.4.2.11). Catalysed by 2,3-bisphosphoglycerate-dependent phosphoglycerate mutase: D7I45_05240, D7I45_05630.
5. 2-Phospho-D-glycerate <=> Phosphoenolpyruvate. 2-Phospho-D-glycerate <=> Phosphoenolpyruvate + H2O (R00658, EC 4.2.1.11). Catalysed by enolase 1/2/3: eno (D7I45_04915).
6. Phosphoenolpyruvate => Pyruvate. ATP + Pyruvate <=> ADP + Phosphoenolpyruvate (R00200, EC 2.7.1.40). Catalysed by pyruvate kinase: pyk (D7I45_03180).

## Further reactions
  N-Succinyl-LL-2,6-diaminoheptanedioate => LL-2,6-Diaminoheptanedioate. N-Succinyl-LL-2,6-diaminoheptanedioate + H2O <=> Succinate + LL-2,6-Diaminoheptanedioate (R02734, EC 3.5.1.18). Catalysed by succinyl-diaminopimelate desuccinylase: D7I45_01520.
  L-Homoserine => O-Phospho-L-homoserine. ATP + L-Homoserine <=> ADP + O-Phospho-L-homoserine (R01771, EC 2.7.1.39). Catalysed by homoserine kinase: D7I45_05270.
  L-Methionine => S-Adenosyl-L-methionine. Orthophosphate + Diphosphate + S-Adenosyl-L-methionine <=> ATP + L-Methionine + H2O (R00177, EC 2.5.1.6). Catalysed by S-adenosylmethionine synthetase: D7I45_04145.
  S-Adenosyl-L-homocysteine => S-Ribosyl-L-homocysteine. S-Adenosyl-L-homocysteine + H2O <=> S-Ribosyl-L-homocysteine + Adenine (R00194, EC 3.2.2.9). Catalysed by adenosylhomocysteine nucleosidase: D7I45_02645.
  D-Xylulose 5-phosphate <=> D-Ribulose 5-phosphate. D-Ribulose 5-phosphate <=> D-Xylulose 5-phosphate (R01529, EC 5.1.3.1). Catalysed by ribulose-phosphate 3-epimerase: rpe (D7I45_03555).
  D-Ribulose 5-phosphate <=> D-Ribose 5-phosphate. D-Ribose 5-phosphate <=> D-Ribulose 5-phosphate (R01056, EC 5.3.1.6). Catalysed by ribose 5-phosphate isomerase A: rpiA (D7I45_05230).
  (S)-1-Pyrroline-5-carboxylate => L-Proline. L-Proline + NADP+ <=> (S)-1-Pyrroline-5-carboxylate + NADPH + H+ (R01251, EC 1.5.1.2). Catalysed by pyrroline-5-carboxylate reductase: proC (D7I45_05305).
  3-Phospho-D-glycerate <=> 3-Phosphonooxypyruvate. 3-Phospho-D-glycerate + NAD+ <=> 3-Phosphonooxypyruvate + NADH + H+ (R01513, EC 1.1.1.95). Catalysed by D-3-phosphoglycerate dehydrogenase / 2-oxoglutarate reductase: D7I45_01440.
  Chorismate <=> Prephenate (R01715, EC 5.4.99.5). Catalysed by chorismate mutase: D7I45_00790.
  D-Ribose 5-phosphate => 5-Phospho-alpha-D-ribose 1-diphosphate. ATP + D-Ribose 5-phosphate <=> AMP + 5-Phospho-alpha-D-ribose 1-diphosphate (R01049, EC 2.7.6.1). Catalysed by ribose-phosphate pyrophosphokinase: D7I45_02680, D7I45_05500.
  L-Aspartate => L-Asparagine. ATP + L-Aspartate + L-Glutamine + H2O <=> AMP + Diphosphate + L-Asparagine + L-Glutamate (R00578, EC 6.3.5.4). Catalysed by asparagine synthase (glutamine-hydrolysing): asnB (D7I45_04090).
  L-Glutamate => L-Glutamine. ATP + L-Glutamate + Ammonia <=> ADP + Orthophosphate + L-Glutamine (R00253, EC 6.3.1.2). Catalysed by glutamine synthetase: glnA (D7I45_03435).
  Glycine <=> L-Serine. 5,10-Methylenetetrahydrofolate + Glycine + H2O <=> Tetrahydrofolate + L-Serine (R00945, EC 2.1.2.1). Catalysed by glycine hydroxymethyltransferase: D7I45_04675, D7I45_06025.
  (S)-1-Pyrroline-5-carboxylate => L-Proline. L-Proline + NAD+ <=> (S)-1-Pyrroline-5-carboxylate + NADH + H+ (R01248, EC 1.5.1.2). Catalysed by pyrroline-5-carboxylate reductase: proC.

## Modules complete in this genome
  Glycolysis, core module involving three-carbon compounds (M00002)
  PRPP biosynthesis, ribose-5P => PRPP (M00005)
